Transport reactions in Homo sapiens (part 14 of 20)
Subsystem of blankName (saracardoso/Metabolic_Models), a genome-scale metabolic model of Homo sapiens. It holds 4034 reactions and 586 genes.

reaction | equation | compartment | EC | gene rule | PMID
Transport of UDP-Glucuronate | UDP-glucuronate [extracellular] <=> UDP-glucuronate [cytosol] | several | - | - | -
MAR07568 | UDP-glucuronate [cytosol] + UDP-N-acetylglucosamine [cytosol] => 2 H+ [cytosol] + hyaluronan biosynthesis, precursor 1 [extracellular] + 2 UDP [cytosol] | several | 2.4.1.212 | HAS3 or HAS1 or HAS2 | - Closed in the default model.
MAR07569 | hyaluronan biosynthesis, precursor 1 [extracellular] + UDP-glucuronate [cytosol] + UDP-N-acetylglucosamine [cytosol] => 2 H+ [cytosol] + hyaluronate [extracellular] + 2 UDP [cytosol] | several | 2.4.1.212 | HAS3 or HAS1 or HAS2 | - Closed in the default model.
MAR07570 | hyaluronate [extracellular] => hyaluronate [lysosome] | several | - | - | -
MAR04123 | UDP-glucuronate [cytosol] => UDP-glucuronate [endoplasmic reticulum] | several | - | - | 16611737, 18307097 Closed in the default model.
Transport of IMP | IMP [extracellular] <=> IMP [cytosol] | several | - | - | -
Transport of Glycerophosphoric Acid | sn-glycerol-3-phosphate [extracellular] <=> sn-glycerol-3-phosphate [cytosol] | several | - | - | -
MAR06389 | Pi [mitochondria] + sn-glycerol-3-phosphate [cytosol] => Pi [cytosol] + sn-glycerol-3-phosphate [mitochondria] | several | - | SLC37A1 | 12811562
MAR08891 | sn-glycerol-3-phosphate [cytosol] => sn-glycerol-3-phosphate [mitochondria] | several | - | - | - Closed in the default model.
MAR05414 | sn-glycerol-3-phosphate [cytosol] => sn-glycerol-3-phosphate [peroxisome] | several | - | - | 17045662 Closed in the default model.
Transport of Nicotinate D-Ribonucleotide | nicotinate ribonucleotide [extracellular] => nicotinate ribonucleotide [cytosol] | several | - | - | - Closed in the default model.
MAR04275 | nicotinate ribonucleotide [cytosol] <=> nicotinate ribonucleotide [nucleus] | several | - | - | -
Transport of Orotidylic Acid | orotidine-5-phosphate [extracellular] => orotidine-5-phosphate [cytosol] | several | - | - | - Closed in the default model.
Heme Transport by ABCg2 | ATP [cytosol] + H2O [cytosol] + heme [cytosol] => ADP [cytosol] + H+ [cytosol] + heme [extracellular] + Pi [cytosol] | several | - | ABCG2 | - Closed in the default model.
Transport of L-Arginosuccinic Acid | argininosuccinate [cytosol] => argininosuccinate [extracellular] | several | - | - | -
Transport of Azelaic Acid (C08261, Azelate), Extracellular | azelaic acid [cytosol] <=> azelaic acid [extracellular] | several | - | - | -
Secretion of 3-Methyl-Thio-Propionate | 3-Methyl-Thio-Propionate [cytosol] => 3-Methyl-Thio-Propionate [extracellular] | several | 3.1.1.3 | - | 3899101, 3085650, 1770796, 3689352 Closed in the default model.
Formation of Glycerol-3-Phosphate | Glycerol 2-Phosphate => sn-glycerol-3-phosphate | cytosol | 3.1.1.4 | - | 182119, 3829393 Closed in the default model.
Transport of Phenyl Lactate | H+ [cytosol] + Phenyllactate [cytosol] => H+ [extracellular] + Phenyllactate [extracellular] | several | 3.1.1.4 | - | - Closed in the default model.
Transport of 21-Hydroxypregnenolone, Active Transport | 21-hydroxypregnenolone [cytosol] + ATP [cytosol] + H2O [cytosol] => ADP [cytosol] + H+ [cytosol] + Pi [cytosol] + 21-hydroxypregnenolone [extracellular] | several | 3.1.1.4 | - | - Closed in the default model.
Transport of 21-Hydroxypregnenolone, Diffusion | 21-hydroxypregnenolone [cytosol] => 21-hydroxypregnenolone [extracellular] | several | 3.1.1.4 | - | - Closed in the default model.
Transport of 3- (4-Hydroxyphenyl)Lactate | 4-hydroxyphenyllactate [cytosol] + H+ [cytosol] <=> H+ [extracellular] + 4-hydroxyphenyllactate [extracellular] | several | 3.1.1.4 | - | -
Transport of 3- (3-Hydroxy-Phenyl)Propionate Hydroxy Derivative Glucuronide into Urine | 3-(3-Hydroxy-Phenyl)Propionate Hydroxy Derivative Glucuronide [cytosol] <=> 3-(3-Hydroxy-Phenyl)Propionate Hydroxy Derivative Glucuronide [extracellular] | several | 3.1.1.4 | - | 11375750
Transpot of 3-Hydroxypropionate | hydracrylate [cytosol] <=> hydracrylate [extracellular] | several | 3.1.1.4 | - | -
Transport of 3-Methoxytyramine, Diffusion | 3-methoxytyramine [cytosol] <=> 3-methoxytyramine [extracellular] | several | 3.1.1.4 | - | -
Transport of 3-Ureidoisobutyrate, Diffusion | 3-ureidoisobutyrate [cytosol] => 3-ureidoisobutyrate [extracellular] | several | 3.1.1.4 | - | - Closed in the default model.
Diffusion of 4-Acetamidobutanoate | 4-acetamidobutanoate [extracellular] <=> 4-acetamidobutanoate [cytosol] | several | 3.1.1.4 | - | -
Transport of 4- (Trimethylammonio)Butanoate, Sodium Symport | gamma-butyrobetaine [cytosol] + Na+ [cytosol] => Na+ [extracellular] + gamma-butyrobetaine [extracellular] | several | 3.1.1.4 | - | - Closed in the default model.
Transport of 4- (Trimethylammonio)Butanoate, Proton Symport | gamma-butyrobetaine [cytosol] + H+ [cytosol] <=> H+ [extracellular] + gamma-butyrobetaine [extracellular] | several | 3.1.1.4 | - | -
Transport of 5, 6-Dihydrouracil, Sodium Symport | 5,6-Dihydrouracil [cytosol] + Na+ [cytosol] <=> Na+ [extracellular] + 5,6-Dihydrouracil [extracellular] | several | 3.1.1.4 | - | -
Transport of 5, 6-Dihydrouracil, Diffusion | 5,6-Dihydrouracil [cytosol] => 5,6-Dihydrouracil [extracellular] | several | 3.1.1.4 | - | - Closed in the default model.
Transport of 5(S)-HPETE, Active Transport | 5(S)-HPETE [cytosol] + ATP [cytosol] + H2O [cytosol] => ADP [cytosol] + H+ [cytosol] + Pi [cytosol] + 5(S)-HPETE [extracellular] | several | 3.1.1.4 | - | 9831619, 5555776, 23104810 Closed in the default model.
Transport of 5(S)-HPETE, Diffusion | 5(S)-HPETE [cytosol] => 5(S)-HPETE [extracellular] | several | 3.1.1.4 | - | - Closed in the default model.
D-Arabitol Transport via Diffusion | D-Arabitol [extracellular] => D-Arabitol [cytosol] | several | 3.1.1.4 | - | - Closed in the default model.
D-Arabitol Transport in via Proton Symporter | H+ [extracellular] + D-Arabitol [extracellular] <=> H+ [cytosol] + D-Arabitol [cytosol] | several | 3.1.1.4 | - | -
Transport of N-Acetyl-L-Glutamate, Diffusion | N-acetyl-L-glutamate [cytosol] => N-acetyl-L-glutamate [extracellular] | several | 3.1.1.4 | - | - Closed in the default model.
Intra-Cellular Transport of Acetyl-Glycine | Acetyl-Glycine [mitochondria] <=> Acetyl-Glycine [cytosol] | several | 3.1.1.4 | - | 24816252
Extracellular Transport of Acetyl-Glycine | Acetyl-Glycine [cytosol] <=> Acetyl-Glycine [extracellular] | several | 3.1.1.4 | - | 24816252
Intracellular Transport of Acetyl-Lysine | Acetyl-L-Lysine [mitochondria] => Acetyl-L-Lysine [cytosol] | several | 3.1.1.4 | - | - Closed in the default model.
Transport of Acetyl-Lysine, Extracellular | Acetyl-L-Lysine [cytosol] => Acetyl-L-Lysine [extracellular] | several | 3.1.1.4 | - | - Closed in the default model.
Diffusion of N(2)-Acetyl-L-Ornithine | N-acetylornithine [cytosol] <=> N-acetylornithine [extracellular] | several | 3.1.1.4 | - | -
Intra-Cellular Transport of Acetyl-Threonine | Acetyl-Threonine [mitochondria] => Acetyl-Threonine [cytosol] | several | 3.1.1.4 | - | 24816252 Closed in the default model.
Extracellular Transport of Acetyl-Threonine | Acetyl-Threonine [cytosol] => Acetyl-Threonine [extracellular] | several | 3.1.1.4 | - | 24816252 Closed in the default model.
Transport of Adipic Acid, Diffusion | Adipic Acid [cytosol] <=> Adipic Acid [extracellular] | several | 3.1.1.4 | - | 20086080, 16829065, 19801636, 10446294
Secretion of 2-Hydroxyadipic Acid | 2-Hydroxyadipic Acid [cytosol] => 2-Hydroxyadipic Acid [extracellular] | several | 3.1.1.4 | - | - Closed in the default model.
Transport of Allantoin | allantoin [cytosol] <=> allantoin [extracellular] | several | 3.1.1.4 | - | -
Transport of S-Adenosyl-L-Methionine, Paracellular Transport | SAM [cytosol] <=> SAM [extracellular] | several | 3.1.1.4 | - | 15901349
Secretion of 19-Hydroxyandrost-4-Ene-3, 17-Dione | 19-Hydroxyandrost-4-Ene-3,17-Dione [cytosol] <=> 19-Hydroxyandrost-4-Ene-3,17-Dione [extracellular] | several | 3.1.2.2 | - | -
Transport of Biliverdin | biliverdin [cytosol] + Na+ [cytosol] => Na+ [extracellular] + biliverdin [extracellular] | several | 3.1.2.2 | - | - Closed in the default model.
(S)-2-Aminobutanoate | (S)-2-aminobutanoate [cytosol] <=> (S)-2-aminobutanoate [extracellular] | several | 3.1.2.2 | - | -
Transport of N-Acetylmethionine, Extracellular | Na+ [cytosol] + N-acetylmethionine [cytosol] <=> Na+ [extracellular] + N-acetylmethionine [extracellular] | several | 3.1.4.2 | SLC13A3 | 15337171, 21554324
Transport of N-Acetylmethionine, Intracellular | N-acetylmethionine [cytosol] => N-acetylmethionine [mitochondria] | several | 3.5.1.17 | - | 15337171, 21554324 Closed in the default model.
Transport of Lithocholate, Intracellular | lithocholate [endoplasmic reticulum] => lithocholate [cytosol] | several | - | - | - Closed in the default model.
Transport of Lithocholate, Intracellular | lithocholate [peroxisome] => lithocholate [cytosol] | several | - | - | - Closed in the default model.
Transport of Deoxycholate | 3alpha,12alpha-dihydroxy-5beta-cholanate [cytosol] + ATP [cytosol] + H2O [cytosol] => ADP [cytosol] + H+ [cytosol] + Pi [cytosol] + 3alpha,12alpha-dihydroxy-5beta-cholanate [extracellular] | several | - | ABCB11 or ABCC3 or ABCC11 | - Closed in the default model.
Transport of 13(S)-HPODE, Active | 13(S)-HPODE [cytosol] + ATP [cytosol] + H2O [cytosol] => ADP [cytosol] + H+ [cytosol] + Pi [cytosol] + 13(S)-HPODE [extracellular] | several | - | - | 9831619, 5555776, 23104810 Closed in the default model.
Transport of 13(S)-HPODE, Diffusion | 13(S)-HPODE [cytosol] <=> 13(S)-HPODE [extracellular] | several | - | - | -
Transport of 5(S)-HETE, Active Transport | 5(S)-HETE [cytosol] + ATP [cytosol] + H2O [cytosol] => ADP [cytosol] + H+ [cytosol] + Pi [cytosol] + 5(S)-HETE [extracellular] | several | - | - | 9831619, 5555776, 23104810 Closed in the default model.
Transport of 5(S)-HETE, Diffusion | 5(S)-HETE [cytosol] <=> 5(S)-HETE [extracellular] | several | - | - | -
Transport of Taurodeoxycholate | ATP [cytosol] + H2O [cytosol] + taurodeoxycholate [cytosol] => ADP [cytosol] + H+ [cytosol] + Pi [cytosol] + taurodeoxycholate [extracellular] | several | - | ABCB11 or ABCC3 or ABCC11 | - Closed in the default model.
Transport of Prostaglandin A2, Intracellular | prostaglandin A2 [mitochondria] => prostaglandin A2 [cytosol] | several | - | - | - Closed in the default model.
Transport of Prostaglandin J2, Diffusion | prostaglandin J2 [cytosol] => prostaglandin J2 [extracellular] | several | - | - | - Closed in the default model.
Transport of Lipoxin A4, Proton Symport | H+ [cytosol] + lipoxin A4 [cytosol] <=> H+ [extracellular] + lipoxin A4 [extracellular] | several | - | - | 7810593
Transport of Lipoxin B4, Proton Symport | H+ [cytosol] + lipoxin B4 [cytosol] => H+ [extracellular] + lipoxin B4 [extracellular] | several | - | - | 7810593 Closed in the default model.
Transport of Anandamide, Diffusion | anandamide [cytosol] <=> anandamide [extracellular] | several | - | - | 15979096, 15930521
Transport of 5, 6-EET, Active Transport | 5,6-EET [cytosol] + ATP [cytosol] + H2O [cytosol] => ADP [cytosol] + H+ [cytosol] + Pi [cytosol] + 5,6-EET [extracellular] | several | - | - | 9831619, 5555776, 23104810 Closed in the default model.
Transport of 5, 6-EET, Diffusion | 5,6-EET [cytosol] <=> 5,6-EET [extracellular] | several | - | - | -
Transport of 8, 9-EET, Diffusion | 8,9-EET [cytosol] <=> 8,9-EET [extracellular] | several | - | - | -
Transport of 8, 9-EET, Active Transport | 8,9-EET [cytosol] + ATP [cytosol] + H2O [cytosol] => ADP [cytosol] + H+ [cytosol] + Pi [cytosol] + 8,9-EET [extracellular] | several | - | - | 9831619, 5555776, 23104810 Closed in the default model.
Transport of 9 (10)-Epome, Active Transport | 9(10)-EpOME [cytosol] + ATP [cytosol] + H2O [cytosol] => ADP [cytosol] + H+ [cytosol] + Pi [cytosol] + 9(10)-EpOME [extracellular] | several | - | - | 9831619, 5555776, 23104810 Closed in the default model.
Transport of 9 (10)-Epome, Diffusion | 9(10)-EpOME [cytosol] <=> 9(10)-EpOME [extracellular] | several | - | - | -
Transport of 12 (13)-Epome, FATP | 12(13)-EpOME [cytosol] + ATP [cytosol] + H2O [cytosol] => ADP [cytosol] + H+ [cytosol] + Pi [cytosol] + 12(13)-EpOME [extracellular] | several | - | - | 9831619, 5555776, 23104810 Closed in the default model.
Transport of 12 (13)-Epome, Diffusion | 12(13)-EpOME [cytosol] <=> 12(13)-EpOME [extracellular] | several | - | - | -
Transport of 6-Oxo-Prostaglandin F1Alpha, Intracellular | 6-oxo-prostaglandin F1alpha [endoplasmic reticulum] <=> 6-oxo-prostaglandin F1alpha [cytosol] | several | - | - | -
Transport of 5Beta-Cholestane-3Alpha, 7Alpha, 12Alpha, 24S, 25-Pentol, Active Transport | ATP [cytosol] + H2O [cytosol] + 5beta-cholestane-3alpha,7alpha,12alpha,24s,25-pentol [cytosol] => ADP [cytosol] + H+ [cytosol] + Pi [cytosol] + 5beta-cholestane-3alpha,7alpha,12alpha,24s,25-pentol [extracellular] | several | - | ABCB11 or ABCC3 or ABCC11 | - Closed in the default model.
Active Transport of 8-Dehydrocholesterol | ATP [cytosol] + H2O [cytosol] + 8-Dehydrocholesterol [cytosol] => ADP [cytosol] + H+ [cytosol] + Pi [cytosol] + 8-Dehydrocholesterol [extracellular] | several | - | - | - Closed in the default model.
Transport of 8-Dehydrocholesterol, Diffusion | 8-Dehydrocholesterol [cytosol] => 8-Dehydrocholesterol [extracellular] | several | - | - | - Closed in the default model.
Transport of Acetyl-Alanine | N-acetyl-L-alanine [cytosol] => N-acetyl-L-alanine [extracellular] | several | - | - | - Closed in the default model.
Transport of N-Acetyl-L-Asparagine | N-acetyl-L-asparagine [cytosol] => N-acetyl-L-asparagine [extracellular] | several | - | - | - Closed in the default model.
Transport for Beta-Hydroxy-Beta-Methylbutyrate | beta-hydroxy-beta-methylbutyrate [cytosol] <=> beta-hydroxy-beta-methylbutyrate [extracellular] | several | - | - | -
Transport of 6-Trans-Leukotriene B4, Active Transport | 6-trans-LTB4 [cytosol] + ATP [cytosol] + H2O [cytosol] => ADP [cytosol] + H+ [cytosol] + Pi [cytosol] + 6-trans-LTB4 [extracellular] | several | - | - | 7966417
Transport of Cis, Cis-11, 14-Eicosadienoyl Coenzyme A, Active Transport | ATP [cytosol] + H2O [cytosol] + Cis,Cis-11,14-Eicosadienoic Acid [cytosol] => ADP [cytosol] + H+ [cytosol] + Pi [cytosol] + Cis,Cis-11,14-Eicosadienoic Acid [extracellular] | several | - | - | 24653705, 9831619, 5555776, 23104810 Closed in the default model.
Transport of Cis, Cis-11, 14-Eicosadienoyl Coenzyme A, Diffusion | Cis,Cis-11,14-Eicosadienoic Acid [cytosol] <=> Cis,Cis-11,14-Eicosadienoic Acid [extracellular] | several | - | - | -
Transport of Androsterone Sulfate | androsterone sulfate [cytosol] <=> androsterone sulfate [extracellular] | several | - | - | 20649839, 16317684
Transport of 5, 12, 20-Trihete, Active Transport | 5,12,20-TriHETE [cytosol] + ATP [cytosol] + H2O [cytosol] => ADP [cytosol] + H+ [cytosol] + Pi [cytosol] + 5,12,20-TriHETE [extracellular] | several | - | - | 7966417 Closed in the default model.
Transport of Leukotriene B5, Active Transport | ATP [cytosol] + H2O [cytosol] + leukotriene B5 [cytosol] => ADP [cytosol] + H+ [cytosol] + Pi [cytosol] + leukotriene B5 [extracellular] | several | - | - | 7966417
Intracellular Transport of Cortisone | cortisone [endoplasmic reticulum] => cortisone [cytosol] | several | - | - | 20649839, 16317684 Closed in the default model.
Extracellular Transport of Cortisone | cortisone [cytosol] <=> cortisone [extracellular] | several | - | - | 20649839, 16317684
Transport of Dodecanedioic Acid by FATP | ATP [cytosol] + H2O [cytosol] + Dodecanedioic Acid [cytosol] => ADP [cytosol] + H+ [cytosol] + Pi [cytosol] + Dodecanedioic Acid [extracellular] | several | - | - | 24653705, 9831619, 5555776, 23104810 Closed in the default model.
Transport of Dodecanedioic Acid by Diffusion | Dodecanedioic Acid [cytosol] <=> Dodecanedioic Acid [extracellular] | several | - | - | -
Transport of N-Formimidoyl-L-Glutamate | N-formimino-L-glutamate [cytosol] => N-formimino-L-glutamate [extracellular] | several | - | - | - Closed in the default model.
Transport of Galactitol | galactitol [cytosol] <=> galactitol [extracellular] | several | - | - | -
Transport of Glycerol-2-Phosphate | 2 H+ [cytosol] + Glycerol 2-Phosphate [cytosol] => 2 H+ [extracellular] + Glycerol 2-Phosphate [extracellular] | several | - | - | - Closed in the default model.
Transport of Methylmalonate, Antiport with Phsophate | methylmalonate [cytosol] + Pi [extracellular] => Pi [cytosol] + methylmalonate [extracellular] | several | - | - | 18213522 Closed in the default model.
Transport of Hexadecanediocacid by FATP | ATP [cytosol] + H2O [cytosol] + Hexadecanediocacid [cytosol] => ADP [cytosol] + H+ [cytosol] + Pi [cytosol] + Hexadecanediocacid [extracellular] | several | - | - | 24653705, 9831619, 5555776, 23104810 Closed in the default model.
Transport of Hexadecanediocacid by Diffusion | Hexadecanediocacid [cytosol] <=> Hexadecanediocacid [extracellular] | several | - | - | 10331655, 11478366
Transport of Homogentisate | homogentisate [cytosol] <=> homogentisate [extracellular] | several | - | - | -
Transport of Homocitrulline | Homocitrulline [cytosol] <=> Homocitrulline [extracellular] | several | - | - | -
3- (3-Hydroxyphenyl)Propionate Transport via Proton Symport, Reversible into Caco 2 Cells | H+ [extracellular] + 3-(3-Hydroxy-Phenyl)Propionate [extracellular] <=> H+ [cytosol] + 3-(3-Hydroxy-Phenyl)Propionate [cytosol] | several | - | - | 15479001, 12663291, 12739169
Transport of Hexanoate, Peroxisome | hexanoyl-CoA [peroxisome] => hexanoyl-CoA [cytosol] | several | - | - | - Closed in the default model.
MAR00169 | hexanoyl-CoA [cytosol] <=> hexanoyl-CoA [mitochondria] | several | - | DBI | -
Transport of Hexanoate, Cytosol | hexanoyl-CoA [cytosol] <=> hexanoyl-CoA [extracellular] | several | - | - | -
Transport of W-Carboxy Leukotriene B4, Active Transport | 20-COOH-LTB4 [cytosol] + ATP [cytosol] + H2O [cytosol] => ADP [cytosol] + H+ [cytosol] + Pi [cytosol] + 20-COOH-LTB4 [extracellular] | several | - | - | 7966417 Closed in the default model.
Transport of W-Hydroxyl Leukotriene B4, Intracellular Transport | 20-OH-LTB4 [endoplasmic reticulum] + ATP [endoplasmic reticulum] + H2O [endoplasmic reticulum] => 20-OH-LTB4 [cytosol] + ADP [endoplasmic reticulum] + H+ [endoplasmic reticulum] + Pi [endoplasmic reticulum] | several | - | - | 7966417 Closed in the default model.
Transport of W-Hydroxyl Leukotriene B4, Active Transport | 20-OH-LTB4 [cytosol] + ATP [cytosol] + H2O [cytosol] => ADP [cytosol] + H+ [cytosol] + Pi [cytosol] + 20-OH-LTB4 [extracellular] | several | - | - | 7966417 Closed in the default model.
Transport of L-Pipecolic Acid by Sodium Symport, Extracellular | Na+ [cytosol] + L-pipecolate [cytosol] <=> Na+ [extracellular] + L-pipecolate [extracellular] | several | - | - | 7464982
Transport of L-Pipecolic Acid by Sodium Symport, Intracellular | Na+ [cytosol] + L-pipecolate [cytosol] <=> L-pipecolate [peroxisome] + Na+ [peroxisome] | several | - | - | 7464982
Transport of Lathosterol, Energy Dependant | ATP [cytosol] + H2O [cytosol] + lathosterol [cytosol] => ADP [cytosol] + H+ [cytosol] + Pi [cytosol] + lathosterol [extracellular] | several | - | - | - Closed in the default model.
Transport of Lathosterol, Diffusion | lathosterol [cytosol] <=> lathosterol [extracellular] | several | - | - | -
Transport of (R)-Mevalonate | (R)-mevalonate [cytosol] <=> (R)-mevalonate [extracellular] | several | - | - | 3643925
Transport of N- (Omega)-Hydroxyarginine, Diffusion | N-(omega)-hydroxyarginine [cytosol] => N-(omega)-hydroxyarginine [extracellular] | several | - | - | - Closed in the default model.
Transport of Phenylacetate by Diffusion | phenylacetate [cytosol] <=> phenylacetate [extracellular] | several | - | - | -
Transport of Erythro-5-Hydroxy-L-Lysinium, Diffusion | L-hydroxylysine [cytosol] <=> L-hydroxylysine [extracellular] | several | - | - | -
Transport of O-Phospho-L-Serine, Diffusion | 3-phosphoserine [cytosol] <=> 3-phosphoserine [extracellular] | several | - | - | -
Transport of L-Saccharopinate, Intracellular | saccharopine [cytosol] => saccharopine [mitochondria] | several | - | - | - Closed in the default model.
Transport of L-Saccharopinate, Extracellular | saccharopine [cytosol] => saccharopine [extracellular] | several | - | - | - Closed in the default model.
Transport of Sebacic Acid by Diffusion | Sebacicacid [cytosol] <=> Sebacicacid [extracellular] | several | - | - | 20086080, 16829065, 19801636, 10446294
Transport of Suberic Acid by Diffusion | Suberic Acid [cytosol] <=> Suberic Acid [extracellular] | several | - | - | 20086080, 16829065, 19801636, 10446294
Transport of Cis-5, 8-Tetradecadienoic Acid, Active Transport | ATP [cytosol] + H2O [cytosol] + Cia-5,8, Tetradecadienoic Acid [cytosol] => ADP [cytosol] + H+ [cytosol] + Pi [cytosol] + Cia-5,8, Tetradecadienoic Acid [extracellular] | several | - | - | 24653705, 9831619, 5555776, 23104810 Closed in the default model.
Transport of Cis-5, 8-Tetradecadienoic Acid, Diffusion | Cia-5,8, Tetradecadienoic Acid [cytosol] => Cia-5,8, Tetradecadienoic Acid [extracellular] | several | - | - | - Closed in the default model.
Transport of L-Threonate by Active Transport | ATP [cytosol] + H2O [cytosol] + threonate [cytosol] => ADP [cytosol] + H+ [cytosol] + Pi [cytosol] + threonate [extracellular] | several | - | - | 10420182 Closed in the default model.
Transport of Urocanate | urocanate [cytosol] <=> urocanate [extracellular] | several | - | - | -
Transport of W-Hydroxyl Arachidonic Acid, Intracellular | 10-HETE [endoplasmic reticulum] + ATP [endoplasmic reticulum] + H2O [endoplasmic reticulum] => 10-HETE [cytosol] + ADP [endoplasmic reticulum] + H+ [endoplasmic reticulum] + Pi [endoplasmic reticulum] | several | - | - | 24653705, 9831619, 5555776, 23104810 Closed in the default model.
Transport of Acetyl Isoleucine, Intracellular | Acetyl Isoleucine (Chemspider Id: 9964364) [mitochondria] => Acetyl Isoleucine (Chemspider Id: 9964364) [cytosol] | several | - | - | - Closed in the default model.
Transport of Acetyl Isoleucine, Extracellular | Acetyl Isoleucine (Chemspider Id: 9964364) [cytosol] => Acetyl Isoleucine (Chemspider Id: 9964364) [extracellular] | several | - | - | - Closed in the default model.
Transport of Acetyl Leucine, Intracellular | N-Acetylleucine [mitochondria] => N-Acetylleucine [cytosol] | several | - | - | - Closed in the default model.
Transport of Acetyl Leucine, Extracellular | N-Acetylleucine [cytosol] => N-Acetylleucine [extracellular] | several | - | - | - Closed in the default model.
Transport of Acetyl Homoserine, Intracellular | Acetylhomoserine [mitochondria] => Acetylhomoserine [cytosol] | several | - | - | - Closed in the default model.
Transport of Acetyl Homoserine, Extracellular | Acetylhomoserine [cytosol] => Acetylhomoserine [extracellular] | several | - | - | - Closed in the default model.
Transport of Phenylacetylglycine, Extracellular | Phenylacetylglycine_phacgly [cytosol] => Phenylacetylglycine_phacgly [extracellular] | several | - | - | - Closed in the default model.
Transport of Estriol | ATP [cytosol] + estriol [cytosol] + H2O [cytosol] => ADP [cytosol] + estriol [extracellular] + H+ [cytosol] + Pi [cytosol] | several | - | - | 19489700 Closed in the default model.
P-Cresol Uptake into the Liver | P-Cresol [extracellular] => P-Cresol [cytosol] | several | - | - | 21343587 Closed in the default model.
Transport of Trehalose, Reversible | trehalose [extracellular] => trehalose [cytosol] | several | - | - | 12065209 Closed in the default model.
Transport of 16Alpha-Hydroxyestrone | 16alpha-hydroxyestrone [cytosol] <=> 16alpha-hydroxyestrone [extracellular] | several | - | - | 24870542
Transport of Maltotetraose, Reversible | maltotetraose [extracellular] <=> maltotetraose [cytosol] | several | - | - | 24870542
Transport of 6,7-Dihydrobiopterin | dihydrobiopterin [cytosol] <=> dihydrobiopterin [extracellular] | several | - | - | 24870542
Transport of AlaArgCys, Extracellular | H+ [extracellular] + Alanyl-Arginyl-Cysteine [extracellular] => H+ [cytosol] + Alanyl-Arginyl-Cysteine [cytosol] | several | - | SLC15A1 or SLC15A2 | - Closed in the default model.
Transport of AlaArgGly, Extracellular | H+ [extracellular] + Alanyl-Arginyl-Glycine [extracellular] => H+ [cytosol] + Alanyl-Arginyl-Glycine [cytosol] | several | - | SLC15A1 or SLC15A2 | - Closed in the default model.
Transport of AlaAsnLeu, Extracellular | H+ [extracellular] + Alanyl-Asparaginyl-Leucine [extracellular] => H+ [cytosol] + Alanyl-Asparaginyl-Leucine [cytosol] | several | - | SLC15A1 or SLC15A2 | - Closed in the default model.
Transport of AlaGlyLys, Extracellular | H+ [extracellular] + Alanyl-Glycyl-Lysine [extracellular] => H+ [cytosol] + Alanyl-Glycyl-Lysine [cytosol] | several | - | SLC15A1 or SLC15A2 | - Closed in the default model.
Transport of AlaHisAla, Extracellular | H+ [extracellular] + Alanyl-Histidyl-Alanine [extracellular] => H+ [cytosol] + Alanyl-Histidyl-Alanine [cytosol] | several | - | SLC15A1 or SLC15A2 | - Closed in the default model.
Transport of AlaLysThr, Extracellular | H+ [extracellular] + Alanyl-Lysine-Threonine [extracellular] => H+ [cytosol] + Alanyl-Lysine-Threonine [cytosol] | several | - | SLC15A1 or SLC15A2 | - Closed in the default model.
Transport of ArgAlaAla, Extracellular | H+ [extracellular] + Arginyl-Alanyl-Alanine [extracellular] => H+ [cytosol] + Arginyl-Alanyl-Alanine [cytosol] | several | - | SLC15A1 or SLC15A2 | - Closed in the default model.
Transport of ArgAlaPhe, Extracellular | H+ [extracellular] + Arginyl-Alanine-Phenylalanine [extracellular] => H+ [cytosol] + Arginyl-Alanine-Phenylalanine [cytosol] | several | - | SLC15A1 or SLC15A2 | - Closed in the default model.
Transport of ArgAlaThr, Extracellular | H+ [extracellular] + Arginyl-Alanyl-Threonine [extracellular] => H+ [cytosol] + Arginyl-Alanyl-Threonine [cytosol] | several | - | SLC15A1 or SLC15A2 | - Closed in the default model.
Transport of ArgArg, Extracellular | H+ [extracellular] + Arginyl-Arginine [extracellular] => H+ [cytosol] + Arginyl-Arginine [cytosol] | several | - | SLC15A1 or SLC15A2 | - Closed in the default model.
Transport of ArgArgLys, Extracellular | H+ [extracellular] + Arginyl-Arginyl-Lysine [extracellular] => H+ [cytosol] + Arginyl-Arginyl-Lysine [cytosol] | several | - | SLC15A1 or SLC15A2 | - Closed in the default model.
Transport of ArgArgMet, Extracellular | H+ [extracellular] + Arginyl-Arginyl-Metheonine [extracellular] => H+ [cytosol] + Arginyl-Arginyl-Metheonine [cytosol] | several | - | SLC15A1 or SLC15A2 | - Closed in the default model.
Transport of ArgCysGly, Extracellular | H+ [extracellular] + Arginyl-Cystinyl-Glycine [extracellular] => H+ [cytosol] + Arginyl-Cystinyl-Glycine [cytosol] | several | - | SLC15A1 or SLC15A2 | - Closed in the default model.
Transport of ArgCysSer, Extracellular | H+ [extracellular] + Arginyl-Cystinyl-Serine [extracellular] => H+ [cytosol] + Arginyl-Cystinyl-Serine [cytosol] | several | - | SLC15A1 or SLC15A2 | - Closed in the default model.
Transport of ArgGluGlu, Extracellular | H+ [extracellular] + Arginyl-Glutamyl-Glutamate [extracellular] => H+ [cytosol] + Arginyl-Glutamyl-Glutamate [cytosol] | several | - | SLC15A1 or SLC15A2 | - Closed in the default model.
Transport of ArgGluPro, Extracellular | H+ [extracellular] + Arginyl-Glutamyl-Proline [extracellular] => H+ [cytosol] + Arginyl-Glutamyl-Proline [cytosol] | several | - | SLC15A1 or SLC15A2 | - Closed in the default model.
Transport of ArgGlyGly, Extracellular | H+ [extracellular] + Arginyl-Glycyl-Glycine [extracellular] => H+ [cytosol] + Arginyl-Glycyl-Glycine [cytosol] | several | - | SLC15A1 or SLC15A2 | - Closed in the default model.
Transport of ArgHisThr, Extracellular | H+ [extracellular] + Arginyl-Histidyl-Threonine [extracellular] => H+ [cytosol] + Arginyl-Histidyl-Threonine [cytosol] | several | - | SLC15A1 or SLC15A2 | - Closed in the default model.
Transport of ArgLeuPhe, Extracellular | H+ [extracellular] + Arginyl-Leucyl-Phenylalanine [extracellular] => H+ [cytosol] + Arginyl-Leucyl-Phenylalanine [cytosol] | several | - | SLC15A1 or SLC15A2 | - Closed in the default model.
Transport of ArgLysAsp, Extracellular | H+ [extracellular] + Arginyl-Lysyl-Aspartate [extracellular] => H+ [cytosol] + Arginyl-Lysyl-Aspartate [cytosol] | several | - | SLC15A1 or SLC15A2 | - Closed in the default model.
Transport of ArgPheArg, Extracellular | H+ [extracellular] + Arginyl-Phenylalanine-Arginine [extracellular] => H+ [cytosol] + Arginyl-Phenylalanine-Arginine [cytosol] | several | - | SLC15A1 or SLC15A2 | - Closed in the default model.
Transport of ArgProMet, Extracellular | H+ [extracellular] + Arginyl-Prolyl-Methionine [extracellular] => H+ [cytosol] + Arginyl-Prolyl-Methionine [cytosol] | several | - | SLC15A1 or SLC15A2 | - Closed in the default model.
Transport of ArgProThr, Extracellular | H+ [extracellular] + Arginyl-Prolyl-Threonine [extracellular] => H+ [cytosol] + Arginyl-Prolyl-Threonine [cytosol] | several | - | SLC15A1 or SLC15A2 | - Closed in the default model.
Transport of ArgSerSer, Extracellular | H+ [extracellular] + Arginyl-Seryl-Serine [extracellular] => H+ [cytosol] + Arginyl-Seryl-Serine [cytosol] | several | - | SLC15A1 or SLC15A2 | - Closed in the default model.
Transport of ArgtyrVal, Extracellular | H+ [extracellular] + Argtyrval [extracellular] => H+ [cytosol] + Argtyrval [cytosol] | several | - | SLC15A1 or SLC15A2 | - Closed in the default model.
Transport of ArgValCys, Extracellular | H+ [extracellular] + Arginyl-Valyl-Cysteine [extracellular] => H+ [cytosol] + Arginyl-Valyl-Cysteine [cytosol] | several | - | SLC15A1 or SLC15A2 | - Closed in the default model.
Transport of ArgValTrp, Extracellular | H+ [extracellular] + Arginyl-Valyl-Tryptophan [extracellular] => H+ [cytosol] + Arginyl-Valyl-Tryptophan [cytosol] | several | - | SLC15A1 or SLC15A2 | - Closed in the default model.
Transport of AsnAsnArg, Extracellular | H+ [extracellular] + Asparaginyl-Asparaginyl-Arginine [extracellular] => H+ [cytosol] + Asparaginyl-Asparaginyl-Arginine [cytosol] | several | - | SLC15A1 or SLC15A2 | - Closed in the default model.
Transport of AsnCysCys, Extracellular | H+ [extracellular] + Asparaginyl-Cysteinyl-Cysteine [extracellular] => H+ [cytosol] + Asparaginyl-Cysteinyl-Cysteine [cytosol] | several | - | SLC15A1 or SLC15A2 | - Closed in the default model.
Transport of AsnMetPro, Extracellular | H+ [extracellular] + Asparaginyl-Methionyl-Proline [extracellular] => H+ [cytosol] + Asparaginyl-Methionyl-Proline [cytosol] | several | - | SLC15A1 or SLC15A2 | - Closed in the default model.
Transport of AsnPheAsp, Extracellular | H+ [extracellular] + Asparaginyl-Phenylalanyl-Aspartate [extracellular] => H+ [cytosol] + Asparaginyl-Phenylalanyl-Aspartate [cytosol] | several | - | SLC15A1 or SLC15A2 | - Closed in the default model.
Transport of AsnPheCys, Extracellular | H+ [extracellular] + Asparaginyl-Phenylalanyl-Cysteine [extracellular] => H+ [cytosol] + Asparaginyl-Phenylalanyl-Cysteine [cytosol] | several | - | SLC15A1 or SLC15A2 | - Closed in the default model.
Transport of AsntyrGly, Extracellular | H+ [extracellular] + Asparaginyl-Tyrosyl-Glycine [extracellular] => H+ [cytosol] + Asparaginyl-Tyrosyl-Glycine [cytosol] | several | - | SLC15A1 or SLC15A2 | - Closed in the default model.
Transport of AsntyrPhe, Extracellular | H+ [extracellular] + Asparaginyl-Tyrosyl-Phenylalanine [extracellular] => H+ [cytosol] + Asparaginyl-Tyrosyl-Phenylalanine [cytosol] | several | - | SLC15A1 or SLC15A2 | - Closed in the default model.
Transport of AsntyrThr, Extracellular | H+ [extracellular] + Asparaginyl-Tyrosyl-Threonine [extracellular] => H+ [cytosol] + Asparaginyl-Tyrosyl-Threonine [cytosol] | several | - | SLC15A1 or SLC15A2 | - Closed in the default model.
Transport of AspAlaArg, Extracellular | H+ [extracellular] + Asparaginyl-Alanyl-Arginine [extracellular] => H+ [cytosol] + Asparaginyl-Alanyl-Arginine [cytosol] | several | - | SLC15A1 or SLC15A2 | - Closed in the default model.
Transport of AspAsnGlu, Extracellular | H+ [extracellular] + Aspartyl-Asparaginyl-Glutamate [extracellular] => H+ [cytosol] + Aspartyl-Asparaginyl-Glutamate [cytosol] | several | - | SLC15A1 or SLC15A2 | - Closed in the default model.
Transport of AspGlu, Extracellular | H+ [extracellular] + Aspartyl-Glutamate [extracellular] => H+ [cytosol] + Aspartyl-Glutamate [cytosol] | several | - | SLC15A1 or SLC15A2 | - Closed in the default model.
Transport of AspGluPro, Extracellular | H+ [extracellular] + Aspartyl-Glutamyl-Proline [extracellular] => H+ [cytosol] + Aspartyl-Glutamyl-Proline [cytosol] | several | - | SLC15A1 or SLC15A2 | - Closed in the default model.
Transport of AspGluTrp, Extracellular | H+ [extracellular] + Aspartyl-Glutamyl-Tryptophan [extracellular] => H+ [cytosol] + Aspartyl-Glutamyl-Tryptophan [cytosol] | several | - | SLC15A1 or SLC15A2 | - Closed in the default model.
Transport of AspHisCys, Extracellular | H+ [extracellular] + Aspartyl-Histidyl-Cysteine [extracellular] => H+ [cytosol] + Aspartyl-Histidyl-Cysteine [cytosol] | several | - | SLC15A1 or SLC15A2 | - Closed in the default model.
Transport of AspHisPro, Extracellular | H+ [extracellular] + Aspartyl-Histidyl-Proline [extracellular] => H+ [cytosol] + Aspartyl-Histidyl-Proline [cytosol] | several | - | SLC15A1 or SLC15A2 | - Closed in the default model.
Transport of AspLysGlu, Extracellular | H+ [extracellular] + Aspartyl-Lysyl-Glutamate [extracellular] => H+ [cytosol] + Aspartyl-Lysyl-Glutamate [cytosol] | several | - | SLC15A1 or SLC15A2 | - Closed in the default model.
Transport of AspLysHis, Extracellular | H+ [extracellular] + Aspartyl-Lysyl-Histidine [extracellular] => H+ [cytosol] + Aspartyl-Lysyl-Histidine [cytosol] | several | - | SLC15A1 or SLC15A2 | - Closed in the default model.
Transport of AspMetAsp, Extracellular | H+ [extracellular] + Aspartyl-Methionyl-Aspartate [extracellular] => H+ [cytosol] + Aspartyl-Methionyl-Aspartate [cytosol] | several | - | SLC15A1 or SLC15A2 | - Closed in the default model.
Transport of AspProLys, Extracellular | H+ [extracellular] + Aspartyl-Prolyl-Lysine [extracellular] => H+ [cytosol] + Aspartyl-Prolyl-Lysine [cytosol] | several | - | SLC15A1 or SLC15A2 | - Closed in the default model.
Transport of AspValAsn, Extracellular | H+ [extracellular] + Aspartyl-Valyl-Asparagine [extracellular] => H+ [cytosol] + Aspartyl-Valyl-Asparagine [cytosol] | several | - | SLC15A1 or SLC15A2 | - Closed in the default model.
Transport of CysAsnMet, Extracellular | H+ [extracellular] + Cystyl-Asparaginyl-Methionine [extracellular] => H+ [cytosol] + Cystyl-Asparaginyl-Methionine [cytosol] | several | - | SLC15A1 or SLC15A2 | - Closed in the default model.
Transport of CysAspPhe, Extracellular | H+ [extracellular] + Cystyl-Aspartyl-Phenylalanine [extracellular] => H+ [cytosol] + Cystyl-Aspartyl-Phenylalanine [cytosol] | several | - | SLC15A1 or SLC15A2 | - Closed in the default model.
Transport of CysCys, Extracellular | H+ [extracellular] + Cystyl-Cysteine [extracellular] => H+ [cytosol] + Cystyl-Cysteine [cytosol] | several | - | SLC15A1 or SLC15A2 | - Closed in the default model.
Transport of CysGlnMet, Extracellular | H+ [extracellular] + Cystyl-Glutaminyl-Methionine [extracellular] => H+ [cytosol] + Cystyl-Glutaminyl-Methionine [cytosol] | several | - | SLC15A1 or SLC15A2 | - Closed in the default model.
Transport of CysGluHis, Extracellular | H+ [extracellular] + Cystyl-Glutamyl-Histidine [extracellular] => H+ [cytosol] + Cystyl-Glutamyl-Histidine [cytosol] | several | - | SLC15A1 or SLC15A2 | - Closed in the default model.
Transport of CysGluTrp, Extracellular | H+ [extracellular] + Cystyl-Glutamyl-Tryptophan [extracellular] => H+ [cytosol] + Cystyl-Glutamyl-Tryptophan [cytosol] | several | - | SLC15A1 or SLC15A2 | - Closed in the default model.
Transport of CysLeuThr, Extracellular | H+ [extracellular] + Cystyl-Leucyl-Threonine [extracellular] => H+ [cytosol] + Cystyl-Leucyl-Threonine [cytosol] | several | - | SLC15A1 or SLC15A2 | - Closed in the default model.
Transport of CysSerMet, Extracellular | H+ [extracellular] + Cystyl-Seryl-Methionine [extracellular] => H+ [cytosol] + Cystyl-Seryl-Methionine [cytosol] | several | - | SLC15A1 or SLC15A2 | - Closed in the default model.
Transport of CystyrAsn, Extracellular | H+ [extracellular] + Cystyl-Tyrosyl-Asparagine [extracellular] => H+ [cytosol] + Cystyl-Tyrosyl-Asparagine [cytosol] | several | - | SLC15A1 or SLC15A2 | - Closed in the default model.
Transport of GlnAsnGln, Extracellular | H+ [extracellular] + Glutaminyl-Asparaginyl-Glutamine [extracellular] => H+ [cytosol] + Glutaminyl-Asparaginyl-Glutamine [cytosol] | several | - | SLC15A1 or SLC15A2 | - Closed in the default model.
Transport of GlnHisHis, Extracellular | H+ [extracellular] + Glutaminyl-Histidyl-Histidine [extracellular] => H+ [cytosol] + Glutaminyl-Histidyl-Histidine [cytosol] | several | - | SLC15A1 or SLC15A2 | - Closed in the default model.
Transport of GlnHisLys, Extracellular | H+ [extracellular] + Glutaminyl-Histidyl-Lysine [extracellular] => H+ [cytosol] + Glutaminyl-Histidyl-Lysine [cytosol] | several | - | SLC15A1 or SLC15A2 | - Closed in the default model.
Transport of GlnLysLys, Extracellular | H+ [extracellular] + Glutaminyl-Lysyl-Lysine [extracellular] => H+ [cytosol] + Glutaminyl-Lysyl-Lysine [cytosol] | several | - | SLC15A1 or SLC15A2 | - Closed in the default model.
Transport of GlnLysTrp, Extracellular | H+ [extracellular] + Glutaminyl-Lysyl-Tryptophan [extracellular] => H+ [cytosol] + Glutaminyl-Lysyl-Tryptophan [cytosol] | several | - | SLC15A1 or SLC15A2 | - Closed in the default model.